Organism: Mus musculus
Category: Metabolite Pathway / Metabolic
Propagated by homology from SMP0033866

## Summary
A triglyceride (TG, triacylglycerol, TAG, or triacylglyceride) is an ester derived from glycerol and three fatty acids. Triglycerides are the main constituents of body fat in humans and other animals, as well as vegetable fat. They are also present in the blood to enable the bidirectional transference of adipose fat and blood glucose from the liver, and are a major component of human skin oils (Wikipedia). De novo biosynthesis of triglycerides is also known as the phosphatidic acid pathway, and it is mainly associated with the liver and adipose tissue. All membrane-localized enzymes are coloured dark green in the image. First, dihydroxyacetone phosphate (or glycerone phosphate) from glycolysis is used by the cytosolic enzyme glycerol-3-phosphate dehydrogenase [NAD(+)] to synthesize sn-glycerol 3-phosphate. Second, the mitochondrial outer membrane enzyme glycerol-3-phosphate acyltransferase esterifies an acyl-group to the sn-1 position of sn-glycerol 3-phosphate to form 1-acyl-sn-glycerol 3-phosphate (lysophosphatidic acid or LPA). The next three steps are localized to the endoplasmic reticulum membrane. The enzyme 1-acyl-sn-glycerol-3-phosphate acyltransferase converts LPA into phosphatidic acid (1,2-diacyl-sn-glycerol 3-phosphate) by esterifying an acyl-group to the sn-2 position of the glycerol backbone. Next, magnesium-dependent phosphatidate phosphatase catalyzes the conversion of phosphatidic acid into diacylglycerol. Last, the enzyme diacylglycerol O-acyltransferase synthesizes triacylglycerol from diacylglycerol and a fatty acyl-CoA.

## Steps
1. NADH + Dihydroxyacetone phosphate + Hydrogen Ion => NAD + Glycerol 3-phosphate; catalysed by Glycerol-3-phosphate dehydrogenase [NAD(+)], cytoplasmic (Gpd1)
2. Eicosanoyl-CoA + Glycerol 3-phosphate => Coenzyme A + LPA(20:0/0:0); catalysed by Glycerol-3-phosphate acyltransferase 1, mitochondrial (Gpam)
3. Transport: LPA(20:0/0:0) [Mitochondrial Outer Membrane] => LPA(20:0/0:0) [Endoplasmic Reticulum Membrane]
4. LPA(20:0/0:0) + Heneicosanoyl-CoA => Coenzyme A + PA(20:0/21:0); catalysed by 1-acyl-sn-glycerol-3-phosphate acyltransferase beta (Agpat2)
5. Water + PA(20:0/21:0) => DG(20:0/21:0/0:0) + Phosphate; catalysed by Phosphatidate phosphatase LPIN1 (Lpin1)
6. Isoheptadecanoyl-CoA + DG(20:0/21:0/0:0) => Coenzyme A + TG(20:0/21:0/i-17:0); catalysed by Diacylglycerol O-acyltransferase 1 (Dgat1)

## Linked pathways
Glycolysis via Dihydroxyacetone phosphate

## Proteins
Diacylglycerol O-acyltransferase 1 (Dgat1, Q9Z2A7); Glycerol-3-phosphate acyltransferase 1, mitochondrial (Gpam, Q61586); Phosphatidate phosphatase LPIN1 (Lpin1, Q91ZP3); 1-acyl-sn-glycerol-3-phosphate acyltransferase beta (Agpat2, Q8K3K7); Glycerol-3-phosphate dehydrogenase [NAD(+)], cytoplasmic (Gpd1, P13707)

## Metabolites
Coenzyme A; DG(20:0/21:0/0:0); Dihydroxyacetone phosphate; Eicosanoyl-CoA; Glycerol 3-phosphate; Heneicosanoyl-CoA; Hydrogen Ion; Isoheptadecanoyl-CoA; LPA(20:0/0:0); NAD; NADH; PA(20:0/21:0); Phosphate; TG(20:0/21:0/i-17:0); Water

## References
PMID 8944226, PMID 3027100, PMID 3755721, PMID 3015943, PMID 11792863, PMID 11138012, PMID 16141072

Pathway: De Novo Triacylglycerol Biosynthesis TG(20:0/21:0/i-17:0) (SMP0101930, PW102970)